Transport, ER to ER membrane in Yarrowia lipolytica CLIB122
Subsystem of blankName (bioengtaltech/eciYali5-GEM), a genome-scale metabolic model of Yarrowia lipolytica CLIB122. It holds 4 reactions.

- lignoceric acid [endoplasmic reticulum membrane] ⇌ lignoceric acid [endoplasmic reticulum]. lignoceric acid transport, ER membrane-ER, no gene assigned.
- cerotic acid [endoplasmic reticulum membrane] ⇌ cerotic acid [endoplasmic reticulum]. cerotic acid transport, ER membrane-ER, no gene assigned.
- ergosterol [endoplasmic reticulum] ⇌ ergosterol [endoplasmic reticulum membrane]. ergosterol transport, ER-ER membrane, no gene assigned.
- phosphate [endoplasmic reticulum] → phosphate [endoplasmic reticulum membrane]. phosphate transport, ER-ER membrane, no gene assigned.